A KEGG organism pathway
Organism: Duncaniella sp. C9 (Prokaryotes > Bacteria > Bacteroidota > Duncaniella)
Projected from a reference pathway through KEGG orthologs, so not all of it need apply to this organism.
Only part of this genome's gene assignments is listed here.

Reactions:
  D-Mannose 6-phosphate <=> D-Mannose 1-phosphate (R01818, EC 5.4.2.8). Catalysed by phosphomannomutase: glmM (E7745_07665).
  GDP-mannose => GDP-4-dehydro-6-deoxy-D-mannose. GDP-mannose <=> GDP-4-dehydro-6-deoxy-D-mannose + H2O (R00888, EC 4.2.1.47). Catalysed by GDPmannose 4,6-dehydratase: gmd (E7745_12685).
  D-Fructose 6-phosphate => D-Fructose 1,6-bisphosphate. ATP + D-Fructose 6-phosphate <=> ADP + D-Fructose 1,6-bisphosphate (R00756, EC 2.7.1.11). Catalysed by 6-phosphofructokinase 1: pfkA (E7745_00645).
  D-Fructose 1,6-bisphosphate => D-Fructose 6-phosphate. D-Fructose 1,6-bisphosphate + H2O <=> D-Fructose 6-phosphate + Orthophosphate (R00762, EC 3.1.3.11). Catalysed by fructose-1,6-bisphosphatase III: E7745_11415.
  L-Rhamnulose 1-phosphate => (S)-Lactaldehyde + Glycerone phosphate. L-Rhamnulose 1-phosphate <=> Glycerone phosphate + (S)-Lactaldehyde (R02263, EC 4.1.2.19). Catalysed by rhamnulose-1-phosphate aldolase: rhaD (E7745_12625).
  alpha-D-Glucose <=> D-Fructose (R00878, EC 5.3.1.5). Catalysed by xylose isomerase: xylA (E7745_02530).

The pathway described above: Fructose and mannose metabolism - Duncaniella sp. C9
KEGG pathway duq00051
Class: Metabolism > Carbohydrate metabolism

Modules complete in this genome:
  GDP-Man biosynthesis, Fru-6P => GDP-Man (M01000)
